KBase model GCF_000317615.1: D-Glutamine and D-glutamate metabolism
Organism: Dactylococcopsis salina PCC 8305
3 reactions and 3 genes.
The model file names no subsystems; reactions are grouped by the subsystem or pathway that their identifiers have in BiGG, VMH, KEGG or MetaCyc, so a group may be only a fragment of its pathway.

- ATP + L-Alanine + UDP-MurNAc => ADP + Phosphate + H+ + UDP-N-acetylmuramoyl-L-alanine in the cytosol. UDP-N-acetylmuramate:L-alanine ligase (ADP-forming) (EC 6.3.2.8), encoded by DACSA_RS06520. KEGG R03193.
- ATP + D-Glutamate + UDP-N-acetylmuramoyl-L-alanine => ADP + Phosphate + H+ + UDP-N-acetylmuramoyl-L-alanyl-D-glutamate in the cytosol. UDP-N-acetylmuramoyl-L-alanine:D-glutamate ligase(ADP-forming) (EC 6.3.2.9), encoded by DACSA_RS03495. KEGG R02783.
- L-Glutamate <=> D-Glutamate in the cytosol. glutamate racemase (EC 5.1.1.3), encoded by DACSA_RS09235. KEGG R00260.

Genes: DACSA_RS06520, DACSA_RS03495, DACSA_RS09235